Pathway: Phosphonate and phosphinate metabolism - Psychrobacter sp. KFRI-CH2-11
KEGG pathway psyk00440
Organism: Psychrobacter sp. KFRI-CH2-11 (Prokaryotes > Bacteria > other Gammaproteobacteria > Psychrobacter)
Genes are placed on KEGG's reference pathway by orthology. The organism may not use every step.
Class: Metabolism > Metabolism of other amino acids

Reactions:
- N-Monomethyl-2-aminoethylphosphonate => Phosphonoacetaldehyde. N-Monomethyl-2-aminoethylphosphonate + Oxygen + H2O <=> Phosphonoacetaldehyde + Methylamine + Hydrogen peroxide (R13384, EC 1.5.3.27). Catalysed by 2-(methylaminoethyl)phosphonate oxidase: AADH33_06480.
- 2-Aminoethylphosphonate => Phosphonoacetaldehyde. 2-Aminoethylphosphonate + Oxygen + H2O <=> Phosphonoacetaldehyde + Ammonia + Hydrogen peroxide (R13389, EC 1.5.3.27). Catalysed by 2-(methylaminoethyl)phosphonate oxidase: AADH33_06480.
